lb-wt_exponential_phaseContext_Model (extrevaro/e-merlin): Membrane Lipid Metabolism
Organism: Pseudomonas putida KT2440
45 reactions and 25 genes.
The model file names no subsystems; reactions are grouped by the subsystem or pathway that their identifiers have in BiGG, VMH, KEGG or MetaCyc, so a group may be only a fragment of its pathway.

- FAD + Stearoyl-CoA (n-C18:0CoA) <-> FADH2 + Trans-Octadec-2-enoyl-CoA in the cytosol. Acyl-CoA dehydrogenase (octadecanoyl-CoA), encoded by PP_0368 or PP_1893.
- (S)-3-Hydroxyoctadecanoyl-CoA <-> H2O + Trans-Octadec-2-enoyl-CoA in the cytosol. 3-hydroxyacyl-CoA dehydratase (3-hydroxyoctadecanoyl-CoA) (EC 4.2.1.134, 4.2.1.17), encoded by PP_2136 or PP_2217.
- (S)-3-Hydroxyoctanoyl-CoA <-> H2O + Trans-Oct-2-enoyl-CoA in the cytosol. 3-hydroxyacyl-CoA dehydratase (3-hydroxyoctanoyl-CoA) (EC 4.2.1.17, 4.2.1.74), encoded by PP_2047 or PP_2136 or PP_2217.
- FAD + Octanoyl-CoA (n-C8:0CoA) <-> FADH2 + Trans-Oct-2-enoyl-CoA in the cytosol. Acyl-CoA dehydrogenase (octanoyl-CoA) (EC 1.3.3.6, 1.3.8.7, 1.3.8.8), encoded by PP_1893 or PP_2039 or PP_2048.
- (S)-3-Hydroxydecanoyl-CoA <-> Trans-Dec-2-enoyl-CoA + H2O in the cytosol. 3-hydroxyacyl-CoA dehydratase (3-hydroxydecanoyl-CoA) (EC 4.2.1.17, 4.2.1.74), encoded by PP_2047 or PP_2136 or PP_2217.
- Decanoyl-CoA (n-C10:0CoA) + FAD <-> Trans-Dec-2-enoyl-CoA + FADH2 in the cytosol. Acyl-CoA dehydrogenase (decanoyl-CoA) (EC 1.3.99.3), encoded by PP_1893 or PP_2039 or PP_2048 or PP_2437.
- (S)-3-Hydroxydodecanoyl-CoA <-> Trans-Dodec-2-enoyl-CoA + H2O in the cytosol. 3-hydroxyacyl-CoA dehydratase (3-hydroxydodecanoyl-CoA) (EC 4.2.1.17, 4.2.1.74), encoded by PP_2047 or PP_2136 or PP_2217.
- Dodecanoyl-CoA (n-C12:0CoA) + FAD <-> Trans-Dodec-2-enoyl-CoA + FADH2 in the cytosol. Acyl-CoA dehydrogenase (dodecanoyl-CoA) (EC 1.3.3.6, 1.3.8.7, 1.3.8.8), encoded by PP_1893 or PP_2039 or PP_2048 or PP_2437.
- (S)-3-Hydroxytetradecanoyl-CoA <-> H2O + Trans-Tetradec-2-enoyl-CoA in the cytosol. 3-hydroxyacyl-CoA dehydratase (3-hydroxytetradecanoyl-CoA) (EC 4.2.1.17, 4.2.1.74), encoded by PP_2047 or PP_2136 or PP_2217.
- FAD + Tetradecanoyl-CoA (n-C14:0CoA) <-> FADH2 + Trans-Tetradec-2-enoyl-CoA in the cytosol. Acyl-CoA dehydrogenase (tetradecanoyl-CoA) (EC 1.3.3.6, 1.3.8.7, 1.3.8.8), encoded by PP_1893 or PP_2039 or PP_2048 or PP_2437.
- (S)-3-Hydroxyhexadecanoyl-CoA <-> H2O + Trans-Hexadec-2-enoyl-CoA in the cytosol. 3-hydroxyacyl-CoA dehydratase (3-hydroxyhexadecanoyl-CoA) (EC 4.2.1.17, 4.2.1.74), encoded by PP_2136 or PP_2217.
- FAD + Palmitoyl-CoA (n-C16:0CoA) <-> FADH2 + Trans-Hexadec-2-enoyl-CoA in the cytosol. Acyl-CoA dehydrogenase (hexadecanoyl-CoA) (EC 1.3.3.6, 1.3.8.7, 1.3.8.8), encoded by PP_0368 or PP_1893.
- (S)-3-Hydroxybutanoyl-CoA + NAD+ -> Acetoacetyl-CoA + H+ + NADH in the cytosol. 3-hydroxyacyl-CoA dehydrogenase (acetoacetyl-CoA) (EC 1.1.1.35), encoded by PP_2136 or PP_2214 or PP_3755.
- Acetoacetyl-CoA + CoA -> 2 Acetyl-CoA in the cytosol. 3-ketoacyl-CoA thiolase (EC 2.3.1.9), encoded by PP_2137 or PP_2215.
- Acetyl-CoA + Acyl carrier protein <-> Acetyl-ACP + CoA in the cytosol. Acetyl-CoA ACP transacylase (EC 2.3.1.-, 2.3.1.179, 2.3.1.180), encoded by PP_1915 and PP_4175.
- Acetyl-ACP + H+ + Malonyl-[acyl-carrier protein] -> Acyl carrier protein + Acetoacetyl-ACP + CO2 in the cytosol. Beta-ketoacyl-ACP synthase (EC 2.3.1.-, 2.3.1.179, 2.3.1.180), encoded by PP_4175.
- Acyl carrier protein + Malonyl CoA C24H33N7O19P3S <-> CoA + Malonyl-[acyl-carrier protein] in the cytosol. Malonyl-CoA-ACP transacylase (EC 2.3.1.-, 2.3.1.0, 2.3.1.39), encoded by PP_1913 and PP_1915.
- Acetyl-CoA + H+ + Malonyl-[acyl-carrier protein] -> Acetoacetyl-ACP + CO2 + CoA in the cytosol. Beta-ketoacyl-ACP synthase (2) (EC 2.3.1.180), encoded by PP_4379 or PP_4545.
- H+ + Malonyl-[acyl-carrier protein] -> Acetyl-ACP + CO2 in the cytosol. Malonyl-ACP decarboxylase (EC 2.3.1, 4.1.1.87), encoded by PP_4175.
- 2 Acetyl-CoA <-> Acetoacetyl-CoA + CoA in the cytosol. Acetyl-CoA C-acetyltransferase (EC 2.3.1.9), encoded by PP_2051 or PP_3754 or PP_4636.
- Acetyl-CoA + ATP C10H12N5O13P3 + Bicarbonate -> ADP C10H12N5O10P2 + H+ + Malonyl CoA C24H33N7O19P3S + Phosphate in the cytosol. Acetyl-CoA carboxylase (EC 6.4.1.2), encoded by PP_0558 and PP_0559 and PP_1607 and PP_1996.
- (S)-3-Hydroxyhexanoyl-CoA + NAD+ -> 3-Oxohexanoyl-CoA + H+ + NADH in the cytosol. 3-hydroxyacyl-CoA dehydrogenase (3-oxohexanoyl-CoA) (EC 1.1.1.211, 1.1.1.35), encoded by PP_2136 or PP_2214.
- 3-Oxohexanoyl-CoA + CoA -> Acetyl-CoA + Butanoyl-CoA in the cytosol. 3-ketoacyl-CoA thiolase, encoded by PP_2137 or PP_2215.
- Butanoyl-CoA + FAD <-> Crotonoyl-CoA + FADH2 in the cytosol. Acyl-CoA dehydrogenase (butanoyl-CoA) (EC 1.3.3.6, 1.3.8.1, 1.3.8.7), encoded by PP_1893 or PP_2216.
- (S)-3-Hydroxybutanoyl-CoA <-> Crotonoyl-CoA + H2O in the cytosol. 3-hydroxyacyl-CoA dehydratase (3-hydroxybutanoyl-CoA) (EC 4.2.1.150, 4.2.1.17, 4.2.1.55), encoded by PP_2136 or PP_2217.
- (S)-3-Hydroxyoctanoyl-CoA + NAD+ -> 3-Oxooctanoyl-CoA + H+ + NADH in the cytosol. 3-hydroxyacyl-CoA dehydrogenase (3-oxooctanoyl-CoA) (EC 1.1.1.211, 1.1.1.35), encoded by PP_2136 or PP_2214.
- 3-Oxooctanoyl-CoA + CoA -> Acetyl-CoA + Hexanoyl-CoA (n-C6:0CoA) in the cytosol. 3-ketoacyl-CoA thiolase, encoded by PP_2137 or PP_2215.
- FAD + Hexanoyl-CoA (n-C6:0CoA) <-> FADH2 + Trans-Hex-2-enoyl-CoA in the cytosol. Acyl-CoA dehydrogenase (hexanoyl-CoA) (EC 1.3.99.3), encoded by PP_1893 or PP_2039 or PP_2048 or PP_2216.
- (S)-3-Hydroxyhexanoyl-CoA <-> H2O + Trans-Hex-2-enoyl-CoA in the cytosol. 3-hydroxyacyl-CoA dehydratase (3-hydroxyhexanoyl-CoA) (EC 4.2.1.17, 4.2.1.74), encoded by PP_2047 or PP_2136 or PP_2217.
- (S)-3-Hydroxydecanoyl-CoA + NAD+ -> 3-Oxodecanoyl-CoA + H+ + NADH in the cytosol. 3-hydroxyacyl-CoA dehydrogenase (3-oxodecanoyl-CoA) (EC 1.1.1.211, 1.1.1.35), encoded by PP_2136 or PP_2214.
- 3-Oxodecanoyl-CoA + CoA -> Acetyl-CoA + Octanoyl-CoA (n-C8:0CoA) in the cytosol. 3-ketoacyl-CoA thiolase, encoded by PP_2137 or PP_2215.
- (S)-3-Hydroxydodecanoyl-CoA + NAD+ -> 3-Oxododecanoyl-CoA + H+ + NADH in the cytosol. 3-hydroxyacyl-CoA dehydrogenase (3-oxododecanoyl-CoA) (EC 1.1.1.211, 1.1.1.35), encoded by PP_2136 or PP_2214.
- 3-Oxododecanoyl-CoA + CoA -> Acetyl-CoA + Decanoyl-CoA (n-C10:0CoA) in the cytosol. 3-ketoacyl-CoA thiolase, encoded by PP_2137 or PP_2215.
- (S)-3-Hydroxytetradecanoyl-CoA + NAD+ -> 3-Oxotetradecanoyl-CoA + H+ + NADH in the cytosol. 3-hydroxyacyl-CoA dehydrogenase (3-oxotetradecanoyl-CoA) (EC 1.1.1.211, 1.1.1.35), encoded by PP_2136 or PP_2214.
- 3-Oxotetradecanoyl-CoA + CoA -> Acetyl-CoA + Dodecanoyl-CoA (n-C12:0CoA) in the cytosol. 3-ketoacyl-CoA thiolase, encoded by PP_2137 or PP_2215.
- (S)-3-Hydroxyhexadecanoyl-CoA + NAD+ -> 3-Oxohexadecanoyl-CoA + H+ + NADH in the cytosol. 3-hydroxyacyl-CoA dehydrogenase (3-oxohexadecanoyl-CoA) (EC 1.1.1.211, 1.1.1.35), encoded by PP_2136 or PP_2214.
- 3-Oxohexadecanoyl-CoA + CoA -> Acetyl-CoA + Tetradecanoyl-CoA (n-C14:0CoA) in the cytosol. 3-ketoacyl-CoA thiolase, encoded by PP_2137 or PP_2215.
- (S)-3-Hydroxyoctadecanoyl-CoA + NAD+ -> 3-Oxooctadecanoyl-CoA + H+ + NADH in the cytosol. 3-hydroxyacyl-CoA dehydrogenase (3-oxooctadecanoyl-CoA) (EC 1.1.1.35), encoded by PP_2136 or PP_2217.
- 3-Oxooctadecanoyl-CoA + CoA -> Acetyl-CoA + Palmitoyl-CoA (n-C16:0CoA) in the cytosol. Acetyl-CoA acyltransferase (hexadecanoyl-CoA), (r), encoded by PP_2137 or PP_2215.
- 3-Hydroxypentoyl-CoA + NAD+ -> 3-Ocopentanoyl-CoA + H+ + NADH in the cytosol. 3-hydroxyacyl-CoA dehydrogenase (3-hydroxyacyl-CoA dehydrogenase (3-oxovaleryl-CoA)), encoded by PP_2136 or PP_2214.
- 3-Ocopentanoyl-CoA + CoA -> Acetyl-CoA + Propanoyl-CoA in the cytosol. Acetyl-CoA C-acyltransferase (3-oxovaleryl-CoA), encoded by PP_2137 or PP_2215.
- Hexadecenoyl-CoA (n-C16:1CoA) -> Trans-Hexadec-2-enoyl-CoA in the cytosol. 3-cis-2-trans-enoyl-CoA isomerase (EC 5.3.3.8), encoded by PP_2136.
- Octadecenoyl-CoA (n-C18:1CoA) -> Trans-Octadec-2-enoyl-CoA in the cytosol. 3-cis-2-trans-enoyl-CoA isomerase (EC 5.3.3.8), encoded by PP_2136.
- Tetradecenoyl-CoA (n-C14:1CoA) -> Trans-Tetradec-2-enoyl-CoA in the cytosol. 3-cis-2-trans-enoyl-CoA isomerase (EC 5.3.3.8), encoded by PP_2136.
- 3-Hydroxypentoyl-CoA <-> H2O + Pent-2-enoyl-CoA in the cytosol. 3-hydroxyacyl-CoA dehydratase (3-hydroxypentanoyl-CoA), encoded by PP_2136 or PP_2217.

Genes: PP_1893, PP_2039, PP_2048, PP_2437, PP_0368, PP_1915, PP_4175, PP_2047, PP_2136, PP_2217, PP_2214, PP_3755, PP_4379, PP_4545, PP_2137, PP_2215, PP_1913, PP_2051, PP_3754, PP_4636, PP_0558, PP_0559, PP_1607, PP_1996, PP_2216